# De Novo Triacylglycerol Biosynthesis TG(20:0/i-14:0/i-15:0) (SMP0105676, PW106717)

Organism: Rattus norvegicus
Category: Metabolic

## Summary
A triglyceride (TG, triacylglycerol, TAG, or triacylglyceride) is an ester derived from glycerol and three fatty acids. Triglycerides are the main constituents of body fat in humans and other animals, as well as vegetable fat. They are also present in the blood to enable the bidirectional transference of adipose fat and blood glucose from the liver, and are a major component of human skin oils (Wikipedia). De novo biosynthesis of triglycerides is also known as the phosphatidic acid pathway, and it is mainly associated with the liver and adipose tissue. All membrane-localized enzymes are coloured dark green in the image. First, dihydroxyacetone phosphate (or glycerone phosphate) from glycolysis is used by the cytosolic enzyme glycerol-3-phosphate dehydrogenase [NAD(+)] to synthesize sn-glycerol 3-phosphate. Second, the mitochondrial outer membrane enzyme glycerol-3-phosphate acyltransferase esterifies an acyl-group to the sn-1 position of sn-glycerol 3-phosphate to form 1-acyl-sn-glycerol 3-phosphate (lysophosphatidic acid or LPA). The next three steps are localized to the endoplasmic reticulum membrane. The enzyme 1-acyl-sn-glycerol-3-phosphate acyltransferase converts LPA into phosphatidic acid (1,2-diacyl-sn-glycerol 3-phosphate) by esterifying an acyl-group to the sn-2 position of the glycerol backbone. Next, magnesium-dependent phosphatidate phosphatase catalyzes the conversion of phosphatidic acid into diacylglycerol. Last, the enzyme diacylglycerol O-acyltransferase synthesizes triacylglycerol from diacylglycerol and a fatty acyl-CoA.

## Proteins
Glycerol-3-phosphate dehydrogenase [NAD(+)] (Gpd1l, D3ZAP9); Glycerol-3-phosphate acyltransferase 2, mitochondrial (Gpat2, D3ZI76); 1-acylglycerol-3-phosphate O-acyltransferase 1; Lipin 2; Diacylglycerol O-acyltransferase 1 (Dgat1, Q9ERM3)

## Metabolites
Coenzyme A; DG(20:0/i-14:0/0:0); Dihydroxyacetone phosphate; Eicosanoyl-CoA; Glycerol 3-phosphate; Hydrogen Ion; Isopentadecanoyl-CoA; Isotetradecanoyl-CoA; LPA(20:0/0:0); NAD; NADH; PA(20:0/i-14:0); Phosphate; TG(20:0/i-14:0/i-15:0); Water

## Reactions and transport
1. NADH + Dihydroxyacetone phosphate + Hydrogen Ion => NAD + Glycerol 3-phosphate; enzyme: Glycerol-3-phosphate dehydrogenase [NAD(+)], cytoplasmic (Gpd1l)
2. Eicosanoyl-CoA + Glycerol 3-phosphate => Coenzyme A + LPA(20:0/0:0); enzyme: Glycerol-3-phosphate acyltransferase 2, mitochondrial (Gpat2)
3. Transport: LPA(20:0/0:0) [Mitochondrial Outer Membrane] => LPA(20:0/0:0) [Endoplasmic Reticulum Membrane]
4. LPA(20:0/0:0) + Isotetradecanoyl-CoA => Coenzyme A + PA(20:0/i-14:0); enzyme: 1-acylglycerol-3-phosphate O-acyltransferase 1
5. Water + PA(20:0/i-14:0) => DG(20:0/i-14:0/0:0) + Phosphate; enzyme: Lipin 2
6. DG(20:0/i-14:0/0:0) + Isopentadecanoyl-CoA => Coenzyme A + TG(20:0/i-14:0/i-15:0); enzyme: Diacylglycerol O-acyltransferase (Dgat1)

## Linked pathways
Glycolysis via Dihydroxyacetone phosphate